Cardiolipin Biosynthesis CL(20:3(11Z,14Z,17Z)/22:6(4Z,7Z,10Z,13Z,16Z,19Z)/22:5(7Z,10Z,13Z,16Z,19Z)/16:0) (SMP0287118)

Organism: Homo sapiens
Category: Metabolite Pathway / Metabolic

Description
Cardiolipin (CL) is an important component of the inner mitochondrial membrane where it constitutes about 20% of the total lipid composition. It is essential for the optimal function of numerous enzymes that are involved in mitochondrial energy metabolism (Wikipedia). Cardiolipin biosynthesis occurs mainly in the mitochondria, but there also exists an alternative synthesis route for CDP-diacylglycerol that takes place in the endoplasmic reticulum. This second route may supplement this pathway. All membrane-localized enzymes are coloured dark green in the image. First, dihydroxyacetone phosphate (or glycerone phosphate) from glycolysis is used by the cytosolic enzyme glycerol-3-phosphate dehydrogenase [NAD(+)] to synthesize sn-glycerol 3-phosphate. Second, the mitochondrial outer membrane enzyme glycerol-3-phosphate acyltransferase esterifies an acyl-group to the sn-1 position of sn-glycerol 3-phosphate to form 1-acyl-sn-glycerol 3-phosphate (lysophosphatidic acid or LPA). Third, the enzyme 1-acyl-sn-glycerol-3-phosphate acyltransferase converts LPA into phosphatidic acid (PA or 1,2-diacyl-sn-glycerol 3-phosphate) by esterifying an acyl-group to the sn-2 position of the glycerol backbone. PA is then transferred to the inner mitochondrial membrane to continue cardiolipin synthesis. Fourth, magnesium-dependent phosphatidate cytidylyltransferase catalyzes the conversion of PA into CDP-diacylglycerol. Fifth, CDP-diacylglycerol--glycerol-3-phosphate 3-phosphatidyltransferase synthesizes phosphatidylglycerophosphate (PGP). Sixth, phosphatidylglycerophosphatase and protein-tyrosine phosphatase dephosphorylates PGP to form phosphatidylglycerol (PG). Last, cardiolipin synthase catalyzes the synthesis of cardiolipin by transferring a phosphatidyl group from a second CDP-diacylglycerol to PG. It requires a divalent metal cation cofactor.

Reactions among these elements
1. Dihydroxyacetone phosphate + NADH => Glycerol 3-phosphate + NAD; enzyme: Glycerol-3-phosphate dehydrogenase [NAD(+)], cytoplasmic (GPD1)

Proteins
Glycerol-3-phosphate dehydrogenase [NAD(+)], cytoplasmic (GPD1, P21695); 1-Acyl-sn-glycerol-3-phosphate acyltransferase epsilon (AGPAT5, Q9NUQ2); Phosphatidate cytidylyltransferase 2 (CDS2, O95674); CDP-diacylglycerol--glycerol-3-phosphate 3-phosphatidyltransferase, mitochondrial (PGS1, Q32NB8); Phosphatidylglycerophosphatase and protein-tyrosine phosphatase 1 (PTPMT1, Q8WUK0); Cardiolipin synthase (CRLS1, Q9UJA2); Glycerol-3-phosphate acyltransferase

Genes in the diagram
GPAM

Metabolites
CDP-DG(22:5(7Z,10Z,13Z,16Z,19Z)/16:0); Coenzyme A; Cytidine monophosphate; Cytidine triphosphate; Dihydroxyacetone phosphate; Docosahexaenoyl-CoA; Eicosatrienoyl-CoA; Glycerol 3-phosphate; Hydrogen Ion; NAD; NADH; PG(16:0/16:0); Phosphate; Pyrophosphate; Water

References
PMID 16678169, PMID 21173190, PMID 22409430, PMID 16460752, PMID 24549054, PMID 7772607, PMID 14702039, PMID 17974005